EMBL GEMs Actinomyces turicensis ACS 279 V Col4: Alanine and Aspartate Metabolism
Organism: Actinomyces turicensis ACS 279 V Col4
3 reactions and 4 genes.
The model file names no subsystems; reactions are grouped by the subsystem or pathway that their identifiers have in BiGG, VMH, KEGG or MetaCyc, so a group may be only a fragment of its pathway.

- L-Alanine <=> D-Alanine in the cytosol. Alanine racemase (EC 5.1.1.1), encoded by WP_006681461.1.
- L-Aspartate => Fumarate + Ammonium in the cytosol. L-aspartase (EC 4.3.1.1), encoded by WP_006681154.1.
- 2-Oxoglutarate + L-Aspartate <=> L-Glutamate + Oxaloacetate in the cytosol. Aspartate transaminase (EC 2.6.1.1), encoded by WP_006680232.1 or WP_006681385.1.